superpathway of chorismate metabolism in an organism or community that the file does not name
Subsystem of 24_shewanella_putrefaciens_gca_900636665 (hariszaf/metabolic_toy_model), a genome-scale metabolic model of an organism or community that the file does not name. It holds 5 reactions and 4 genes.
The model file names no subsystems; reactions are grouped by the subsystem or pathway that their identifiers have in BiGG, VMH, KEGG or MetaCyc, so a group may be only a fragment of its pathway.

1. 1,4-dihydroxy-2-naphthoate octaprenyltransferase, EC 2.5.1.74
   1-4-Dihydroxy-2-naphthoate + Farnesylfarnesylgeraniol -> CO2 + PPi + 2-Demethylmenaquinol 8  (cytosol)
   Genes: ENSB:KVG7QjdNUnU7DQ0

2. S-adenosylmethione:2-demthylmenaquinole methyltransferase (menaquinone 8), EC 2.1.1.163
   S-Adenosyl-L-methionine + 2-Demethylmenaquinol 8 <-> S-Adenosyl-homocysteine + H+ + Menaquinol 8  (cytosol)
   Genes: ENSB:88_K7PjeElz_lBI

3. 5-demethylubiquinone-8 methyltransferase, EC 2.1.1.64
   S-Adenosyl-L-methionine + 2-Octaprenyl-3-methyl-5-hydroxy-6-methoxy-1,4-benzoquinol <-> S-Adenosyl-homocysteine + H+ + Ubiquinol-8  (cytosol)
   Genes: ENSB:wp98YqiRWJp0NL5

4. 2-Octaprenyl-6-methoxy-benzoquinol methylase, EC 2.1.1.201
   S-Adenosyl-L-methionine + 2-Octaprenyl-6-methoxy-1,4-benzoquinol <-> S-Adenosyl-homocysteine + H+ + 2-Octaprenyl3-methyl-6-methoxy- 1,4-benzoquinol  (cytosol)
   Genes: ENSB:88_K7PjeElz_lBI

5. GTP 7,8-8,9-dihydrolase, EC 3.5.4.16
   H2O + GTP -> Formate + H+ + 7,8-Dihydroneopterin 3'-triphosphate  (cytosol)
   Genes: ENSB:YI1Q5DIhCTXdIUQ

Genes: ENSB:KVG7QjdNUnU7DQ0, ENSB:wp98YqiRWJp0NL5, ENSB:YI1Q5DIhCTXdIUQ, ENSB:88_K7PjeElz_lBI